SRR9219958.asm1 (Gibbons-Lab/2021_microbiome_course_data): Glycolysis / Gluconeogenesis
Organism: an organism or community that the file does not name
26 reactions and 41 genes.
The model file names no subsystems; reactions are grouped by the subsystem or pathway that their identifiers have in BiGG, VMH, KEGG or MetaCyc, so a group may be only a fragment of its pathway.

- H2O + Salicin 6-phosphate <=> 2-(Hydroxymethyl)phenol + D-Glucose 6-phosphate in the cytosol. 6-phospho-beta-glucosidase (EC 3.2.1.86), encoded by k141_23_15.
- D-Glucose 6-phosphate + H2O => D-Glucose + Phosphate in the cytosol. Glucose-6-phosphate phosphatase (EC 3.1.3.58, 3.1.3.9), encoded by k141_140_78 or k141_17_47.
- D-Glucose (glc__bD_c) <=> D-Glucose (glc__D_c) in the cytosol. Aldose 1-epimerase (glucose), encoded by k141_177_21.
- Alpha D-glucose <=> D-Glucose in the cytosol. GalMr_2, encoded by k141_75_87.
- ATP + D-Glucose => ADP + D-Glucose 6-phosphate + H+ in the cytosol. Hexokinase (D-glucose:ATP) (EC 2.7.1.1, 2.7.1.2), encoded by k141_128_2 or k141_43_6.
- D-Glucose 6-phosphate <=> D-Fructose 6-phosphate in the cytosol. Glucose-6-phosphate isomerase (EC 5.3.1.9), encoded by k141_154_1.
- Beta D glucose 6 phosphate <=> D-Fructose 6-phosphate in the cytosol. Glucose 6 phosphate isomerase (EC 5.3.1.9), encoded by k141_154_1.
- ATP + D-Fructose 6-phosphate => ADP + D-Fructose 1,6-bisphosphate + H+ in the cytosol. Phosphofructokinase (EC 2.7.1.11), encoded by k141_58_2.
- D-Fructose 1,6-bisphosphate <=> Dihydroxyacetone phosphate + Glyceraldehyde 3-phosphate in the cytosol. Fructose-bisphosphate aldolase (EC 4.1.2.13), encoded by k141_116_7 or k141_172_1 or k141_79_10.
- Dihydroxyacetone phosphate <=> Glyceraldehyde 3-phosphate in the cytosol. Triose-phosphate isomerase (EC 5.3.1.1), encoded by k141_35_11 or k141_35_12.
- Glyceraldehyde 3-phosphate + NAD+ + Phosphate <=> 3-Phospho-D-glyceroyl phosphate + H+ + NADH in the cytosol. Glyceraldehyde-3-phosphate dehydrogenase (EC 1.2.1.12, 1.2.1.59), encoded by k141_35_13 or k141_70_64.
- 3-Phospho-D-glyceroyl phosphate + H+ + NADPH => Glyceraldehyde 3-phosphate + NADP+ + Phosphate in the cytosol. Glyceraldehyde-3-phosphate dehydrogenase (NAD(P)+) (phosphorylating) (EC 1.2.1.13, 1.2.1.59), encoded by k141_35_13.
- 3-Phospho-D-glycerate + ATP <=> 3-Phospho-D-glyceroyl phosphate + ADP in the cytosol. Phosphoglycerate kinase (EC 2.7.2.3), encoded by k141_35_12.
- D-Fructose 1,6-bisphosphate + H2O => D-Fructose 6-phosphate + Phosphate in the cytosol. Fructose-bisphosphatase (EC 3.1.3.11), encoded by k141_35_30 or k141_35_44 or k141_74_50.
- Alpha-D-glucose 6 phosphate <=> D-Fructose 6-phosphate in the cytosol. Glucose-6-phosphateisomerase,glycosome, encoded by k141_154_1.
- Ethanol + NADP+ <=> Acetaldehyde + H+ + NADPH in the cytosol. Alcohol dehydrogenase (ethanol, NADP) (EC 1.1.1.1, 1.1.1.184, 1.1.1.2, 1.1.1.21, 1.1.1.71), encoded by k141_25_25 or k141_30_18 or k141_75_12.
- D-Glycerate 2-phosphate <=> H2O + Phosphoenolpyruvate in the cytosol. Enolase (EC 4.2.1.11), encoded by k141_35_10.
- ADP + H+ + Phosphoenolpyruvate => ATP + Pyruvate in the cytosol. Pyruvate kinase (EC 2.7.1.40), encoded by k141_55_42 or k141_58_1.
- L-Lactate + NAD+ <=> H+ + NADH + Pyruvate in the cytosol. L-lactate dehydrogenase (EC 1.1.1.27), encoded by k141_130_13 or k141_140_56 or k141_152_24 or (k141_130_13 and k141_152_24).
- CoA + NAD+ + Pyruvate => Acetyl-CoA + CO2 + NADH in the cytosol. Pyruvate dehydrogenase (EC 1.2.1.51, 1.2.4.1, 1.8.1.4, 2.3.1.12), encoded by k141_74_54 or k141_74_56 or (k141_74_53 and k141_74_54) or (k141_74_54 and k141_74_55) or (k141_74_53 and k141_74_54 and k141_74_55) or (k141_74_53 and k141_74_55 and k141_74_56) or (k141_74_53 and k141_74_54 and k141_74_55 and k141_74_56).
- CoA + 2 Oxidized ferredoxin + Pyruvate => Acetyl-CoA + CO2 + 2 Reduced ferredoxin + H+ in the cytosol. Pyruvate-ferredoxin oxidoreductase (EC 1.2.7.1, 1.2.7.11), encoded by k141_85_27.
- D-Glucose 1-phosphate + H2O => D-Glucose + Phosphate in the cytosol. Glucose-1-phosphatase (EC 3.1.3.10), encoded by k141_35_30.
- Dihydrolipolprotein H2S2X + NAD+ => H+ + Lipoylprotein S2X + NADH in the cytosol. Glycine-cleavage complex (EC 1.8.1.4), encoded by k141_74_53 or (k141_165_72 and k141_74_53) or (k141_74_53 and k141_75_113).
- ATP + D-Glucose 1-phosphate + H+ => ADPglucose + Diphosphate in the cytosol. Glucose-1-phosphate adenylyltransferase (EC 2.7.7.27), encoded by k141_43_35.
- D-Glucose 1-phosphate <=> Alpha-D-glucose 6 phosphate in the cytosol. Phosphoglucomutase (EC 5.4.2.2, 5.4.2.5), encoded by k141_177_4 or k141_43_60.
- D-Glycerate 2-phosphate <=> 3-Phospho-D-glycerate in the cytosol. Phosphoglycerate mutase (EC 5.4.2.1, 5.4.2.11, 5.4.2.12), encoded by k141_172_13 or k141_178_6 or k141_74_25.

Genes: k141_23_15, k141_25_25, k141_30_18, k141_75_12, k141_35_10, k141_116_7, k141_172_1, k141_79_10, k141_35_30, k141_35_44, k141_74_50, k141_154_1, k141_140_78, k141_17_47, k141_177_21, k141_35_13, k141_70_64, k141_74_53, k141_165_72, k141_75_113, k141_43_35, k141_75_87, k141_128_2, k141_43_6, k141_130_13, k141_140_56, k141_152_24, k141_74_54, k141_74_56, k141_74_55, k141_58_2, k141_177_4, k141_43_60, k141_35_12, k141_172_13, k141_178_6, k141_74_25, k141_85_27, k141_55_42, k141_58_1, k141_35_11